Amino Acid Metabolism in Achromobacter xylosoxidans
Subsystem of Achromobacter xylosoxidans GCA_001813885.1 (cristalzucsd/Achromobacter_xylosoxidans), a genome-scale metabolic model of Achromobacter xylosoxidans. It holds 4 reactions.
The model file names no subsystems; reactions are grouped by the subsystem or pathway that their identifiers have in BiGG, VMH, KEGG or MetaCyc, so a group may be only a fragment of its pathway.

- H2O + Gly glu L ⇌ L-Glutamate + Glycine in the cytoplasm. Aminopeptidase, no gene assigned.
- H2O + Gly asn L ⇌ Glycine + L-Asparagine in the cytoplasm. Aminopeptidase, no gene assigned.
- H2O + Gly pro L → Glycine + L-Proline in the cytoplasm. Aminopeptidase, no gene assigned.
- H2O + Ala L asp L ⇌ L-Aspartate + L-Alanine in the cytoplasm. Aminopeptidase, no gene assigned.